One subsystem of Path2Models BMID000000140706, a genome-scale metabolic model of Uncultured methanogenic archaeon RC-I: 1 reaction and 1 gene.
The model assigns no subsystems; reactions are grouped by the KEGG pathway of their KEGG reaction, so a group may be only a fragment of its pathway. Arrows are two-way because the pipeline did not curate directions.

1. R05506, EC 2.3.1.-, 2.3.1.16
   CoA + 3-oxo-3-phenylpropionyl-CoA ⇌ acetyl-CoA(4-) + benzoyl-CoA  (intracellular)
   Genes: RCI_RS01230 [RRC299]

Subsystem: Ethylbenzene degradation